One subsystem of . (ModelSEED/MicrobiomeNotebooks), a genome-scale metabolic model of Blautia sp. KLE 1732: 26 reactions and 27 genes.
The model file names no subsystems; reactions are grouped by the subsystem or pathway that their identifiers have in BiGG, VMH, KEGG or MetaCyc, so a group may be only a fragment of its pathway.

reaction | equation | compartment | EC | gene rule | PMID
3-O-alpha-D-Galactosyl-1D-myo-inositol galactohydrolase | H2O + Galactinol <=> Galactose + L-Inositol | cytosol | 3.2.1.22 | BOCJFA_04245 or BOCJFA_06460 or BOCJFA_15020 or BOCJFA_15030 | -
galactitol:NADP+ 1-oxidoreductase | NADPH + H+ + Galactose <=> NADP + Dulcose | cytosol | 1.1.1.21 | BOCJFA_04665 | -
Epimelibiose galactohydrolase | H2O + Epimelibiose <=> Galactose + D-Mannose | cytosol | 3.2.1.22 | BOCJFA_04245 or BOCJFA_06460 or BOCJFA_15020 or BOCJFA_15030 | -
melibiose galactohydrolase | H2O + Melibiose <=> D-Glucose + Galactose | cytosol | 3.2.1.22 | BOCJFA_04245 or BOCJFA_06460 or BOCJFA_15020 or BOCJFA_15030 | -
Galactosylglycerol galactohydrolase | H2O + Galactosylglycerol <=> Glycerol + Galactose | cytosol | 3.2.1.22 | BOCJFA_04245 or BOCJFA_06460 or BOCJFA_15020 or BOCJFA_15030 | -
ATP:D-galactose 1-phosphotransferase | ATP + Galactose => ADP + H+ + D-Galactose 1-phosphate | cytosol | 2.7.1.6 | BOCJFA_03850 | -
UTP:alpha-D-galactose-1-phosphate uridylyltransferase | UTP + D-Galactose 1-phosphate => PPi + UDP-galactose | cytosol | 2.7.7.10 | BOCJFA_03390 or BOCJFA_09325 | -
UDPglucose 4-epimerase | UDP-glucose <=> UDP-galactose | cytosol | 5.1.3.2 | BOCJFA_04480 or BOCJFA_04520 or BOCJFA_05815 | -
UDP-D-galactopyranose furanomutase | UDP-galactose <=> UDP-D-galacto-1,4-furanose | cytosol | 5.4.99.9 | BOCJFA_04620 or BOCJFA_16670 | -
UDPglucose:alpha-D-galactose-1-phosphate uridylyltransferase | UDP-glucose + D-Galactose 1-phosphate <=> UDP-galactose + Glucose-1-phosphate | cytosol | 2.7.7.12 | (BOCJFA_03390 or BOCJFA_09325) and (BOCJFA_03390 or BOCJFA_09325) | -
ATP:D-galactose 1-phosphotransferase | ATP + alpha-D-Galactose <=> ADP + H+ + D-Galactose 1-phosphate | cytosol | 2.7.1.6 | BOCJFA_03850 | -
Melibiitol galactohydrolase | H2O + Melibiitol <=> Galactose + Sorbitol | cytosol | 3.2.1.22 | BOCJFA_04245 or BOCJFA_06460 or BOCJFA_15020 or BOCJFA_15030 | -
D-galactose 1-epimerase | Galactose <=> alpha-D-Galactose | cytosol | - | BOCJFA_07055 | -
Lactose galactohydrolase | H2O + LACT <=> Galactose + ALPHA-D-GLUCOSE | cytosol | 3.2.1.108, 3.2.1.23 | BOCJFA_12460 or BOCJFA_13405 or BOCJFA_15345 or BOCJFA_16390 or BOCJFA_16835 or BOCJFA_16875 | -
Stachyose fructohydrolase | H2O + Stachyose <=> D-Fructose + Manninotriose | cytosol | 3.2.1.26 | BOCJFA_00500 or BOCJFA_00955 or BOCJFA_00955 | -
rxn03838 | H2O + Manninotriose => Galactose + Melibiose | cytosol | 3.2.1.22 | BOCJFA_04245 or BOCJFA_06460 or BOCJFA_15020 or BOCJFA_15030 | -
Galactitol-1-phosphate:NAD oxidoreductase | NAD + Galactitol 1-phosphate <=> NADH + H+ + D-Tagatose 6-phosphate | cytosol | 1.1.1.-, 1.1.1.251 | BOCJFA_04655 | -
UTP:D-Tagatose 6-phosphate 1-phosphotransferase | UTP + D-Tagatose 6-phosphate => UDP + H+ + D-Tagatose 1,6-biphosphate | cytosol | 2.7.1.11 | BOCJFA_00590 or BOCJFA_03515 or BOCJFA_05230 | -
ATP:D-tagatose-6-phosphate 1-phosphotransferase | ATP + D-Tagatose 6-phosphate <=> ADP + H+ + D-Tagatose 1,6-biphosphate | cytosol | 2.7.1.11, 2.7.1.144, 2.7.1.56 | BOCJFA_00590 or BOCJFA_03515 or BOCJFA_05230 | -
ITP:D-Tagatose 6-phosphate 1-phosphotransferase | ITP + D-Tagatose 6-phosphate <=> H+ + IDP + D-Tagatose 1,6-biphosphate | cytosol | 2.7.1.11 | BOCJFA_00590 or BOCJFA_03515 or BOCJFA_05230 | -
CTP:D-Tagatose 6-phosphate 1-phosphotransferase | CTP + D-Tagatose 6-phosphate => H+ + CDP + D-Tagatose 1,6-biphosphate | cytosol | 2.7.1.11 | BOCJFA_00590 or BOCJFA_03515 or BOCJFA_05230 | -
N-Acetyl-D-galactosamine 6-phosphate amidohydrolase | H2O + N-Acetyl-D-galactosamine 6-phosphate <=> Acetate + D-Galactosamine 6-phosphate | cytosol | 3.5.1.25 | BOCJFA_03265 | -
a-galactosidase (stachyose) | H2O + Stachyose => Galactose + Melitose | cytosol | 3.2.1.22 | BOCJFA_04245 or BOCJFA_06460 or BOCJFA_15020 or BOCJFA_15030 | -
Raffinose galactohydrolase | H2O + Melitose => Sucrose + Galactose | cytosol | 3.2.1.22 | BOCJFA_04245 or BOCJFA_06460 or BOCJFA_15020 or BOCJFA_15030 | -
sucrose glucohydrolase | H2O + Sucrose => D-Glucose + D-Fructose | cytosol | 3.2.1.10, 3.2.1.20, 3.2.1.48 | BOCJFA_00955 and (BOCJFA_00500 or BOCJFA_00955) | -
Raffinose fructohydrolase | H2O + Melitose => D-Fructose + Melibiose | cytosol | 3.2.1.26 | BOCJFA_00500 or BOCJFA_00955 | -

Subsystem: Galactose metabolism